One subsystem of Alcanivorax-pacificus (paromita98/RECONSTRUCTION-OF-GENOME-SCALE-METABOLIC-MODEL), a genome-scale metabolic model of Isoalcanivorax pacificus: 5 reactions and 2 genes.

1. glutathione:NAD+ oxidoreductase, EC 1.8.1.7, 1.6.4.2
   NAD + 2 GSH <=> H+ + NADH + Oxidized glutathione  (cytosol)
   Genes: NZ_CP004387_1_2105113_2103746
   KEGG R00094; MetaNetX MNXR100097

2. glutathione:NADP+ oxidoreductase, EC 1.8.1.7, 1.6.4.2
   2 GSH + NADP <=> H+ + Oxidized glutathione + NADPH  (cytosol)
   Genes: NZ_CP004387_1_2105113_2103746
   KEGG R00115; MetaNetX MNXR100098

3. Glutathione:hydrogen-peroxide oxidoreductase, EC 1.11.1.9
   H2O2 + 2 GSH => 2 H2O + Oxidized glutathione  (cytosol)
   Genes: NZ_CP004387_1_3899908_3899438
   KEGG R00274; MetaNetX MNXR100446

4. Glutathione: 5-HPETE oxidoreductase, EC 1.11.1.9
   2 GSH + 5(S)-HPETE => H2O + Oxidized glutathione + 5-HETE  (cytosol)
   Genes: NZ_CP004387_1_3899908_3899438
   MetaNetX MNXR110745

5. Glutathione: 15-HPETE oxidoreductase, EC 1.11.1.9
   2 GSH + 15(S)-HPETE => H2O + Oxidized glutathione + 15(S)-HETE  (cytosol)
   Genes: NZ_CP004387_1_3899908_3899438
   KEGG R07035; MetaNetX MNXR110746

Subsystem: glutathione-peroxide redox reactions